AGORA 1.03 Enterobacter cloacae EcWSU1: Transport, extracellular (part 2 of 2)
Organism: Enterobacter cloacae EcWSU1
240 reactions and 267 genes.

119. Glycyl-L-phenylalanine transport via ABC system (GLYPHEabc)
   ATP [cytosol] + Glycylphenylalanine [extracellular space] + Water [cytosol] → ADP [cytosol] + Glycylphenylalanine [cytosol] + proton [cytosol] + hydrogenphosphate [cytosol]
   Genes: (g.23417.CDS.2280 or g.23417.CDS.37) or (g.23417.CDS.2064 or g.23417.CDS.3661) or (g.23417.CDS.436 or g.23417.CDS.2451) or (g.23417.CDS.2586 or g.23417.CDS.2842 or g.23417.CDS.1578 or g.23417.CDS.999 or g.23417.CDS.2661) or (g.23417.CDS.2813 or g.23417.CDS.970 or g.23417.CDS.1999)

120. Glycyl-L-proline transport via ABC system (GLYPROabc)
   ATP [cytosol] + Glycylproline [extracellular space] + Water [cytosol] → ADP [cytosol] + Glycylproline [cytosol] + proton [cytosol] + hydrogenphosphate [cytosol]
   Genes: (g.23417.CDS.2280 or g.23417.CDS.37) or (g.23417.CDS.2064 or g.23417.CDS.3661) or (g.23417.CDS.2451 or g.23417.CDS.436) or (g.23417.CDS.2661 or g.23417.CDS.1578 or g.23417.CDS.2842 or g.23417.CDS.999 or g.23417.CDS.2586) or (g.23417.CDS.1999 or g.23417.CDS.970 or g.23417.CDS.2813)

121. Glycyl-L-tyrosine transport via ABC system (GLYTYRabc)
   ATP [cytosol] + Glycyl-L-tyrosine [extracellular space] + Water [cytosol] → ADP [cytosol] + Glycyl-L-tyrosine [cytosol] + proton [cytosol] + hydrogenphosphate [cytosol]
   Genes: (g.23417.CDS.37 or g.23417.CDS.2280) or (g.23417.CDS.2064 or g.23417.CDS.3661) or (g.23417.CDS.436 or g.23417.CDS.2451) or (g.23417.CDS.2842 or g.23417.CDS.1578 or g.23417.CDS.999 or g.23417.CDS.2586 or g.23417.CDS.2661) or (g.23417.CDS.2813 or g.23417.CDS.970 or g.23417.CDS.1999)

122. Glycine Reversible Transport via Proton Symport (GLYt2r)
   Glycine [extracellular space] + proton [extracellular space] ⇌ Glycine [cytosol] + proton [cytosol]
   Genes: g.23417.CDS.76 or g.23417.CDS.699

123. Guanosine Transport in via Proton Symport Reversible (GSNt2r)
   Guanosine [extracellular space] + proton [extracellular space] ⇌ Guanosine [cytosol] + proton [cytosol]
   Genes: g.23417.CDS.3481 or g.23417.CDS.1253

124. glutathione transport (GTHRDt2)
   Reduced glutathione [extracellular space] → Reduced glutathione [cytosol]

125. guanine transport in via proton symport (GUAt2)
   Guanine [extracellular space] + proton [extracellular space] → Guanine [cytosol] + proton [cytosol]

126. H2O Transport via Diffusion (H2Ot)
   Water [extracellular space] ⇌ Water [cytosol]
   Genes: unknown gene

127. h2s transport (diffusion) (H2St)
   Hydrogen sulfide [extracellular space] ⇌ Hydrogen sulfide [cytosol]

128. hydrogen transport (H2td)
   Hydrogen [cytosol] ⇌ Hydrogen [extracellular space]

129. Hexadecanoate transport via proton symport (HDCAt2)
   proton [extracellular space] + Hexadecanoate (n-C16:0) [extracellular space] → proton [cytosol] + Hexadecanoate (n-C16:0) [cytosol]
   Genes: g.23417.CDS.3887

130. hexanesulfonate transport via ABC system (HEXSabc)
   ATP [cytosol] + Water [cytosol] + hexanesulfonate [extracellular space] → ADP [cytosol] + proton [cytosol] + hexanesulfonate [cytosol] + hydrogenphosphate [cytosol]
   Genes: g.23417.CDS.1453 and g.23417.CDS.1552 and g.23417.CDS.1727

131. Mercury (Hg+2) ABC transporter (HG2abc)
   ATP [cytosol] + Water [cytosol] + Hg2+ [cytosol] → ADP [cytosol] + proton [cytosol] + Hg2+ [extracellular space] + hydrogenphosphate [cytosol]
   Genes: g.23417.CDS.706 or g.23417.CDS.4295

132. Histamine transport out via proton symport (HISTAt2)
   proton [cytosol] + histamium [cytosol] → proton [extracellular space] + histamium [extracellular space]

133. L-histidine transport via ABC system (HISabc), EC 3.6.3.21
   ATP [cytosol] + Water [cytosol] + L-histidine [extracellular space] → ADP [cytosol] + proton [cytosol] + L-histidine [cytosol] + hydrogenphosphate [cytosol]
   Genes: g.23417.CDS.3318 or g.23417.CDS.3117 or g.23417.CDS.3798 or g.23417.CDS.3705

134. Hypoxanthine transport irreversible (HYXNti)
   Hypoxanthine [extracellular space] → Hypoxanthine [cytosol]
   Genes: g.23417.CDS.4106 or g.23417.CDS.2410

135. L-isoleucine transport via ABC system (ILEabc)
   ATP [cytosol] + Water [cytosol] + L-isoleucine [extracellular space] → ADP [cytosol] + proton [cytosol] + L-isoleucine [cytosol] + hydrogenphosphate [cytosol]
   Genes: (g.23417.CDS.4408 or g.23417.CDS.2286) or g.23417.CDS.2994 or (g.23417.CDS.2859 or g.23417.CDS.4492) or (g.23417.CDS.4431 or g.23417.CDS.2443) or (g.23417.CDS.4009 or g.23417.CDS.2751)

136. L-isoleucine reversible transport via proton symport (ILEt2r)
   proton [extracellular space] + L-isoleucine [extracellular space] ⇌ proton [cytosol] + L-isoleucine [cytosol]
   Genes: g.23417.CDS.536

137. Inosine Transport in via Proton Symport, Reversible (INSt2)
   proton [extracellular space] + Inosine [extracellular space] ⇌ proton [cytosol] + Inosine [cytosol]
   Genes: (g.23417.CDS.3648 or g.23417.CDS.1032) or (g.23417.CDS.3481 or g.23417.CDS.1253)

138. isethionate transport via ABC system (ISETACabc)
   ATP [cytosol] + Water [cytosol] + Isethionic acid [extracellular space] → ADP [cytosol] + proton [cytosol] + Isethionic acid [cytosol] + hydrogenphosphate [cytosol]
   Genes: g.23417.CDS.1727 and g.23417.CDS.1552 and g.23417.CDS.1453

139. lactose transport via ABC system (import) (LCTSabc)
   ATP [cytosol] + Water [cytosol] + Lactose [extracellular space] → ADP [cytosol] + proton [cytosol] + Lactose [cytosol] + hydrogenphosphate [cytosol]

140. Lactose transport via proton symport (LCTSt)
   proton [extracellular space] + Lactose [extracellular space] ⇌ proton [cytosol] + Lactose [cytosol]
   Genes: g.23417.CDS.4169

141. L-cysteate transport via ABC system (LCYSTabc)
   L-cysteate(1-) [extracellular space] + ATP [cytosol] + Water [cytosol] → L-cysteate(1-) [cytosol] + ADP [cytosol] + proton [cytosol] + hydrogenphosphate [cytosol]
   Genes: g.23417.CDS.1453 and g.23417.CDS.1727 and g.23417.CDS.1552

142. L-leucine transport via ABC system (LEUabc)
   ATP [cytosol] + Water [cytosol] + L-leucine [extracellular space] → ADP [cytosol] + proton [cytosol] + L-leucine [cytosol] + hydrogenphosphate [cytosol]
   Genes: (g.23417.CDS.4408 or g.23417.CDS.2286) or g.23417.CDS.2994 or (g.23417.CDS.2859 or g.23417.CDS.4492) or (g.23417.CDS.4431 or g.23417.CDS.2443) or (g.23417.CDS.2751 or g.23417.CDS.4009) or g.23417.CDS.4349

143. L-leucine reversible transport via proton symport (LEUt2r)
   proton [extracellular space] + L-leucine [extracellular space] ⇌ proton [cytosol] + L-leucine [cytosol]
   Genes: g.23417.CDS.536

144. L-lysine transport via ABC system (LYSabc), EC 3.6.3.21
   ATP [cytosol] + Water [cytosol] + L-lysinium(1+) [extracellular space] → ADP [cytosol] + proton [cytosol] + L-lysinium(1+) [cytosol] + hydrogenphosphate [cytosol]
   Genes: g.23417.CDS.3236 or g.23417.CDS.2828

145. L-lysine reversible transport via proton symport (LYSt2r)
   proton [extracellular space] + L-lysinium(1+) [extracellular space] ⇌ proton [cytosol] + L-lysinium(1+) [cytosol]
   Genes: g.23417.CDS.947 or g.23417.CDS.2542

146. maltohexaose transport via ABC system (MALTHXabc)
   ATP [cytosol] + Water [cytosol] + Maltohexaose [extracellular space] → ADP [cytosol] + proton [cytosol] + Maltohexaose [cytosol] + hydrogenphosphate [cytosol]
   Genes: (g.23417.CDS.3967 or g.23417.CDS.2456 or g.23417.CDS.452 or g.23417.CDS.802 or g.23417.CDS.1587) or (g.23417.CDS.682 or g.23417.CDS.1136) or (g.23417.CDS.1363 or g.23417.CDS.626) or (g.23417.CDS.1994 or g.23417.CDS.882) or (g.23417.CDS.1090 or g.23417.CDS.272)

147. Maltotriose transport via ABC system (MALTTRabc), EC 3.6.3
   ATP [cytosol] + Water [cytosol] + maltotriose [extracellular space] → ADP [cytosol] + proton [cytosol] + maltotriose [cytosol] + hydrogenphosphate [cytosol]
   Genes: (g.23417.CDS.452 or g.23417.CDS.802 or g.23417.CDS.1587 or g.23417.CDS.3967 or g.23417.CDS.2456) or ((g.23417.CDS.1994 or g.23417.CDS.882) and (g.23417.CDS.1136 or g.23417.CDS.682) and (g.23417.CDS.272 or g.23417.CDS.1090) and (g.23417.CDS.626 or g.23417.CDS.1363))

148. maltose transport via ABC system (MALTabc), EC 3.6.3.19
   ATP [cytosol] + Water [cytosol] + Maltose [extracellular space] → ADP [cytosol] + proton [cytosol] + Maltose [cytosol] + hydrogenphosphate [cytosol]
   Genes: (g.23417.CDS.1587 or g.23417.CDS.802 or g.23417.CDS.452 or g.23417.CDS.3967 or g.23417.CDS.2456) or (g.23417.CDS.882 or g.23417.CDS.1994) or g.23417.CDS.2562 or ((g.23417.CDS.1136 or g.23417.CDS.682) and (g.23417.CDS.626 or g.23417.CDS.1363) and (g.23417.CDS.1090 or g.23417.CDS.272))

149. maltose transport via PEP:Pyr PTS (MALTpts)
   Maltose [extracellular space] + Phosphoenolpyruvate [cytosol] → Maltose 6-phosphate [cytosol] + pyruvate [cytosol]
   Genes: (g.23417.CDS.802 or g.23417.CDS.1587 or g.23417.CDS.452 or g.23417.CDS.3967 or g.23417.CDS.2456) or ((g.23417.CDS.129 or g.23417.CDS.3942 or g.23417.CDS.1871 or g.23417.CDS.3213) and g.23417.CDS.3615 and unknown gene and (g.23417.CDS.1871 or g.23417.CDS.3942 or g.23417.CDS.129 or g.23417.CDS.3213))

150. Mannose-6-phosphate transport via phosphate antiport (MAN6Pt6_2)
   D-Mannose 6-phosphate [extracellular space] + 2 hydrogenphosphate [cytosol] → D-Mannose 6-phosphate [cytosol] + 2 hydrogenphosphate [extracellular space]
   Genes: g.23417.CDS.33

151. mannose transport via ABC transporter (MANabc)
   ATP [cytosol] + Water [cytosol] + D-Mannose [extracellular space] → ADP [cytosol] + proton [cytosol] + D-Mannose [cytosol] + hydrogenphosphate [cytosol]

152. D-mannose transport via PEP:Pyr PTS (MANpts)
   D-Mannose [extracellular space] + Phosphoenolpyruvate [cytosol] → D-Mannose 6-phosphate [cytosol] + pyruvate [cytosol]
   Genes: g.23417.CDS.2498 or ((g.23417.CDS.175 or g.23417.CDS.2954) and g.23417.CDS.3615 and (g.23417.CDS.276 or g.23417.CDS.885 or g.23417.CDS.2768) and unknown gene and (g.23417.CDS.2768 or g.23417.CDS.885 or g.23417.CDS.276))

153. melibiose transport via ABC system (import) (MELIBabc)
   ATP [cytosol] + Water [cytosol] + Melibiose [extracellular space] → ADP [cytosol] + proton [cytosol] + Melibiose [cytosol] + hydrogenphosphate [cytosol]

154. L-methionyl-L-alanine transport via ABC system (METALAabc)
   ATP [cytosol] + Water [cytosol] + L-methionyl-L-alanine [extracellular space] → ADP [cytosol] + proton [cytosol] + L-methionyl-L-alanine [cytosol] + hydrogenphosphate [cytosol]
   Genes: (g.23417.CDS.2280 or g.23417.CDS.37) or (g.23417.CDS.2064 or g.23417.CDS.3661) or (g.23417.CDS.436 or g.23417.CDS.2451) or (g.23417.CDS.2586 or g.23417.CDS.1578 or g.23417.CDS.2842 or g.23417.CDS.999 or g.23417.CDS.2661) or (g.23417.CDS.1999 or g.23417.CDS.970 or g.23417.CDS.2813)

155. D-methionine transport via ABC system (METDabc)
   ATP [cytosol] + Water [cytosol] + D-Methionine [extracellular space] → ADP [cytosol] + proton [cytosol] + D-Methionine [cytosol] + hydrogenphosphate [cytosol]
   Genes: unknown gene and (g.23417.CDS.930 or g.23417.CDS.1908 or g.23417.CDS.969) and (g.23417.CDS.513 or g.23417.CDS.1961)

156. L-methionine S-oxide transport via ABC system (METSOX1abc)
   ATP [cytosol] + Water [cytosol] + L-Methionine Sulfoxide [extracellular space] → ADP [cytosol] + proton [cytosol] + L-Methionine Sulfoxide [cytosol] + hydrogenphosphate [cytosol]
   Genes: (g.23417.CDS.969 or g.23417.CDS.930 or g.23417.CDS.1908) and unknown gene and (g.23417.CDS.513 or g.23417.CDS.1961)

157. L-methionine-S-oxide reductase, reversible (METSOXR1r)
   L-Methionine Sulfoxide + Reduced thioredoxin ⇌ Water + L-methionine + Oxidized thioredoxin  (cytosol)
   Genes: g.23417.CDS.995

158. L-methionine reversible transport via proton symport (METt2r)
   proton [extracellular space] + L-methionine [extracellular space] ⇌ proton [cytosol] + L-methionine [cytosol]

159. L-methionine R-oxide transport via ABC system (METSOX2abc)
   ATP [cytosol] + Water [cytosol] + L-methionine-R-sulfoxide [extracellular space] → ADP [cytosol] + proton [cytosol] + L-methionine-R-sulfoxide [cytosol] + hydrogenphosphate [cytosol]
   Genes: unknown gene and (g.23417.CDS.1961 or g.23417.CDS.513) and (g.23417.CDS.969 or g.23417.CDS.1908 or g.23417.CDS.930)

160. L-methionine transport via ABC system (METabc)
   ATP [cytosol] + Water [cytosol] + L-methionine [extracellular space] → ADP [cytosol] + proton [cytosol] + L-methionine [cytosol] + hydrogenphosphate [cytosol]
   Genes: (g.23417.CDS.930 or g.23417.CDS.1908 or g.23417.CDS.969) and unknown gene and (g.23417.CDS.1961 or g.23417.CDS.513)

161. mannitol transport via PEP:Pyr PTS (MNLpts)
   D-Mannitol [extracellular space] + Phosphoenolpyruvate [cytosol] → D-Mannitol 1-phosphate [cytosol] + pyruvate [cytosol]
   Genes: g.23417.CDS.776 and g.23417.CDS.776 and g.23417.CDS.776 and g.23417.CDS.3615 and unknown gene

162. manganese transport in via proton symport (MNt2)
   proton [extracellular space] + Mn2+ [extracellular space] → proton [cytosol] + Mn2+ [cytosol]
   Genes: g.23417.CDS.3289

163. MOPS transport via ABC system (MOPSabc)
   ATP [cytosol] + Water [cytosol] + 3-(n-Morpholino)Propanesulfonic Acid [extracellular space] → ADP [cytosol] + proton [cytosol] + 3-(n-Morpholino)Propanesulfonic Acid [cytosol] + hydrogenphosphate [cytosol]
   Genes: g.23417.CDS.1727 and g.23417.CDS.1552 and g.23417.CDS.1453

164. methanesulfonate transport via ABC system (periplasm) (MSO3abc)
   ATP [cytosol] + Water [cytosol] + methanesulfonate [extracellular space] → ADP [cytosol] + proton [cytosol] + methanesulfonate [cytosol] + hydrogenphosphate [cytosol]
   Genes: g.23417.CDS.1453 and g.23417.CDS.1552 and g.23417.CDS.1727

165. Nicotinic acid transport by proton symport reversible (NACt2r)
   proton [cytosol] + Nicotinate [cytosol] ⇌ proton [extracellular space] + Nicotinate [extracellular space]

166. sodium transport out via proton antiport (NAt3)
   proton [extracellular space] + Sodium [cytosol] → proton [cytosol] + Sodium [extracellular space]
   Genes: g.23417.CDS.347

167. Transport of Ammonium ion (NH4tb)
   Ammonium [extracellular space] ⇌ Ammonium [cytosol]
   Genes: g.23417.CDS.270

168. nickel transport via ABC system (NIabc), EC 3.6.3.24
   ATP [cytosol] + Water [cytosol] + nickel [extracellular space] → ADP [cytosol] + proton [cytosol] + nickel [cytosol] + hydrogenphosphate [cytosol]
   Genes: g.23417.CDS.3049

169. NMN permease (NMNP)
   NMN [extracellular space] → NMN [cytosol]
   Genes: g.23417.CDS.1447 or g.23417.CDS.481

170. nitrite transport in via proton symport, reversible (NO2t2r)
   proton [extracellular space] + Nitrite [extracellular space] ⇌ proton [cytosol] + Nitrite [cytosol]
   Genes: g.23417.CDS.4355 or g.23417.CDS.2670 or g.23417.CDS.2339

171. nitrate transport via ABC system (NO3abc)
   ATP [cytosol] + Water [cytosol] + Nitrate [extracellular space] → ADP [cytosol] + proton [cytosol] + Nitrate [cytosol] + hydrogenphosphate [cytosol]
   Genes: 1045856.3.peg.2558 and 1045856.3.peg.2559 and 1045856.3.peg.2560

172. nitrate transport in via proton symport (NO3t2)
   proton [extracellular space] + Nitrate [extracellular space] → proton [cytosol] + Nitrate [cytosol]
   Genes: g.23417.CDS.2339 or g.23417.CDS.2670 or g.23417.CDS.4355

173. O2 Transport (Diffusion) (O2t)
   O2 [extracellular space] ⇌ O2 [cytosol]
   Genes: unknown gene

174. Octadecanoate transport via proton symport (OCDCAt2)
   proton [extracellular space] + octadecanoate (n-C18:0) [extracellular space] → proton [cytosol] + octadecanoate (n-C18:0) [cytosol]
   Genes: g.23417.CDS.3887

175. Lead (Pb+2) ABC transporter (PBt)
   ATP [cytosol] + Water [cytosol] + Lead [cytosol] → ADP [cytosol] + proton [cytosol] + Lead [extracellular space] + hydrogenphosphate [cytosol]
   Genes: g.23417.CDS.4295 or g.23417.CDS.706

176. L-phenylalanine reversible transport via proton symport (PHEt2r)
   proton [extracellular space] + L-phenylalanine [extracellular space] ⇌ proton [cytosol] + L-phenylalanine [cytosol]
   Genes: g.23417.CDS.1078 and g.23417.CDS.450

177. phosphate transport via ABC system (PIabc), EC 3.6.3.27
   ATP [cytosol] + Water [cytosol] + hydrogenphosphate [extracellular space] → ADP [cytosol] + proton [cytosol] + 2 hydrogenphosphate [cytosol]
   Genes: g.23417.CDS.4309 and g.23417.CDS.4138 and g.23417.CDS.4490 and g.23417.CDS.4428

178. Transport of Orthophosphate (PIt6b)
   proton [extracellular space] + hydrogenphosphate [extracellular space] ⇌ proton [cytosol] + hydrogenphosphate [cytosol]
   Genes: g.23417.CDS.4235

179. PIt7ir
   3 Sodium [extracellular space] + hydrogenphosphate [extracellular space] → 3 Sodium [cytosol] + hydrogenphosphate [cytosol]
   Genes: g.23417.CDS.618

180. Pantothenate sodium symporter (PNTOt4)
   Sodium [extracellular space] + (R)-Pantothenate [extracellular space] → Sodium [cytosol] + (R)-Pantothenate [cytosol]
   Genes: g.23417.CDS.3935

181. Diphosphate export via proton symport (PPIt2e)
   proton [cytosol] + Diphosphate [cytosol] → proton [extracellular space] + Diphosphate [extracellular space]
   Genes: g.23417.CDS.4235

182. 3-phenylpropionate transport via proton symport, reversible (PPPNt2r)
   proton [extracellular space] + Phenylpropanoate [extracellular space] ⇌ proton [cytosol] + Phenylpropanoate [cytosol]
   Genes: g.23417.CDS.3415

183. Transport of Proline via Pat4 (PROPAT4te)
   L-proline [extracellular space] ⇌ L-proline [cytosol]
   Genes: g.23417.CDS.894 or g.23417.CDS.934 or g.23417.CDS.978

184. L-proline transport via ABC system (PROabc)
   ATP [cytosol] + Water [cytosol] + L-proline [extracellular space] → ADP [cytosol] + proton [cytosol] + hydrogenphosphate [cytosol] + L-proline [cytosol]
   Genes: (g.23417.CDS.3401 or g.23417.CDS.1200) or g.23417.CDS.3984

185. L proline transport in via proton symport (PROt2)
   proton [extracellular space] + L-proline [extracellular space] → proton [cytosol] + L-proline [cytosol]

186. Na+/Proline-L Symporter (PROt4)
   Sodium [extracellular space] + L-proline [extracellular space] → Sodium [cytosol] + L-proline [cytosol]
   Genes: g.23417.CDS.1342

187. Pyridoxamine transport via ECF transporter (PYDAMabc)
   ATP [cytosol] + Water [cytosol] + Pyridoxamine [extracellular space] → ADP [cytosol] + proton [cytosol] + hydrogenphosphate [cytosol] + Pyridoxamine [cytosol]

188. Pyridoxine transport via ECF transporter (PYDXNabc)
   ATP [cytosol] + Water [cytosol] + Pyridoxine [extracellular space] → ADP [cytosol] + proton [cytosol] + hydrogenphosphate [cytosol] + Pyridoxine [cytosol]

189. Pyridoxal transport via ECF transporter (PYDXabc)
   ATP [cytosol] + Water [cytosol] + Pyridoxal [extracellular space] → ADP [cytosol] + proton [cytosol] + hydrogenphosphate [cytosol] + Pyridoxal [cytosol]

190. raffinose transport via ABC system (import) (RAFFabc)
   ATP [cytosol] + Water [cytosol] + Raffinose [extracellular space] → ADP [cytosol] + proton [cytosol] + hydrogenphosphate [cytosol] + Raffinose [cytosol]

191. L-rhamnose transport via proton symport (RMNt2)
   proton [extracellular space] + L-Rhamnose [extracellular space] ⇌ proton [cytosol] + L-Rhamnose [cytosol]
   Genes: g.23417.CDS.4003

192. salicin transport via PEP:Pyr PTS (SALCpts)
   Phosphoenolpyruvate [cytosol] + Salicin [extracellular space] → pyruvate [cytosol] + Salicin 6-phosphate [cytosol]
   Genes: g.23417.CDS.2973 and unknown gene and g.23417.CDS.2973 and g.23417.CDS.2973 and g.23417.CDS.3615

193. D sorbitol transport via PEPPyr PTS (SBTpts)
   Phosphoenolpyruvate [cytosol] + D-glucitol [extracellular space] → pyruvate [cytosol] + D-Sorbitol 6-phosphate [cytosol]
   Genes: g.23417.CDS.3394 and g.23417.CDS.3615 and unknown gene and g.23417.CDS.3927 and g.23417.CDS.3207

194. L-serine reversible transport via proton symport (SERt2r)
   proton [extracellular space] + L-serine [extracellular space] ⇌ proton [cytosol] + L-serine [cytosol]
   Genes: g.23417.CDS.76 or (g.23417.CDS.3741 or g.23417.CDS.3431 or g.23417.CDS.3500)

195. sulfate transport in via proton symport (SO4t2)
   proton [extracellular space] + sulfate [extracellular space] ⇌ proton [cytosol] + sulfate [cytosol]
   Genes: g.23417.CDS.3348

196. Dopamine transport out via proton symport (SRTNt2)
   proton [cytosol] + serotonin(1+) [cytosol] → proton [extracellular space] + serotonin(1+) [extracellular space]

197. sucrose transport via PEP:Pyr PTS (SUCpts)
   Phosphoenolpyruvate [cytosol] + Sucrose [extracellular space] → pyruvate [cytosol] + Sucrose 6-phosphate [cytosol]
   Genes: g.23417.CDS.2825 and g.23417.CDS.2825 and g.23417.CDS.3615 and unknown gene

198. sulfoacetate transport via ABC system (SULFACabc)
   ATP [cytosol] + Water [cytosol] + sulfoacetate [extracellular space] → ADP [cytosol] + proton [cytosol] + hydrogenphosphate [cytosol] + sulfoacetate [cytosol]
   Genes: g.23417.CDS.1727 and g.23417.CDS.1552 and g.23417.CDS.1453

199. sulfate transport via ABC system (SULabc), EC 3.6.3.25
   ATP [cytosol] + Water [cytosol] + sulfate [extracellular space] → ADP [cytosol] + proton [cytosol] + hydrogenphosphate [cytosol] + sulfate [cytosol]
   Genes: g.23417.CDS.3099 or (g.23417.CDS.3592 and g.23417.CDS.3288 and g.23417.CDS.3419 and g.23417.CDS.3743)

200. taurine transport via ABC system (TAURabc), EC 3.6.3.36
   ATP [cytosol] + Water [cytosol] + Taurine [extracellular space] → ADP [cytosol] + proton [cytosol] + hydrogenphosphate [cytosol] + Taurine [cytosol]
   Genes: (g.23417.CDS.1552 and g.23417.CDS.1727 and g.23417.CDS.1453) or g.23417.CDS.756 or g.23417.CDS.68 or g.23417.CDS.482

201. Thymidine Transport in via Proton Symport Reversible (THMDt2r)
   proton [extracellular space] + Thymidine [extracellular space] ⇌ proton [cytosol] + Thymidine [cytosol]
   Genes: (g.23417.CDS.1032 or g.23417.CDS.3648) or (g.23417.CDS.3481 or g.23417.CDS.1253)

202. thiamine transport via ABC system (THMabc)
   ATP [cytosol] + Water [cytosol] + Thiamin [extracellular space] → ADP [cytosol] + proton [cytosol] + hydrogenphosphate [cytosol] + Thiamin [cytosol]
   Genes: g.23417.CDS.425 and g.23417.CDS.566 and g.23417.CDS.709

203. Thiamine Transport in via Proton Antiport (THMt3)
   proton [cytosol] + Thiamin [extracellular space] ⇌ proton [extracellular space] + Thiamin [cytosol]
   Genes: g.23417.CDS.1877

204. L-threonine reversible transport via proton symport (THRt2r)
   proton [extracellular space] + L-threonine [extracellular space] ⇌ proton [cytosol] + L-threonine [cytosol]
   Genes: g.23417.CDS.3909

205. trehalose transport via PEP:Pyr PTS (TREpts), EC 2.7.1.69
   Phosphoenolpyruvate [cytosol] + Trehalose [extracellular space] → pyruvate [cytosol] + alpha,alpha-Trehalose 6-phosphate [cytosol]
   Genes: g.23417.CDS.3615 and unknown gene and g.23417.CDS.365 and g.23417.CDS.365

206. L-tryptophan reversible transport via proton symport (TRPt2r)
   proton [extracellular space] + L-tryptophan [extracellular space] ⇌ proton [cytosol] + L-tryptophan [cytosol]
   Genes: g.23417.CDS.3373 or g.23417.CDS.450

207. Tryptamine transport out via proton symport (TRYPTAt2)
   proton [cytosol] + tryptaminium [cytosol] → proton [extracellular space] + tryptaminium [extracellular space]

208. thiosulfate transport via ABC system (TSULabc), EC 3.6.3.25
   ATP [cytosol] + Water [cytosol] + thiosulfate(2-) [extracellular space] → ADP [cytosol] + proton [cytosol] + hydrogenphosphate [cytosol] + thiosulfate(2-) [cytosol]
   Genes: g.23417.CDS.3288 or g.23417.CDS.3743

209. Tetradecanoate transport via proton symport (TTDCAt2)
   proton [extracellular space] + tetradecanoate (n-C14:0) [extracellular space] → proton [cytosol] + tetradecanoate (n-C14:0) [cytosol]
   Genes: g.23417.CDS.3887

210. Tyramine transport in via proton symport reversible (TYMt2r)
   proton [extracellular space] + tyraminium [extracellular space] ⇌ proton [cytosol] + tyraminium [cytosol]

211. L-tyrosine reversible transport via proton symport (TYRt2r)
   proton [extracellular space] + L-tyrosine [extracellular space] ⇌ proton [cytosol] + L-tyrosine [cytosol]
   Genes: g.23417.CDS.450 or g.23417.CDS.2639

212. uracil transport in via proton symport (URAt2)
   proton [extracellular space] + uracil [extracellular space] → proton [cytosol] + uracil [cytosol]
   Genes: g.23417.CDS.1877 or (g.23417.CDS.3429 or g.23417.CDS.1027)

213. Urea Transport via Facilitate Diffusion (UREAt)
   Urea [extracellular space] ⇌ Urea [cytosol]

214. Uridine Transport in via Proton Symport Reversible (URIt2r)
   proton [extracellular space] + Uridine [extracellular space] ⇌ proton [cytosol] + Uridine [cytosol]
   Genes: (g.23417.CDS.3648 or g.23417.CDS.1032) or (g.23417.CDS.1253 or g.23417.CDS.3481)

215. L-valine transport via ABC system (VALabc)
   ATP [cytosol] + Water [cytosol] + L-valine [extracellular space] → ADP [cytosol] + proton [cytosol] + hydrogenphosphate [cytosol] + L-valine [cytosol]
   Genes: (g.23417.CDS.4408 or g.23417.CDS.2286) or g.23417.CDS.2994 or (g.23417.CDS.2859 or g.23417.CDS.4492) or (g.23417.CDS.2443 or g.23417.CDS.4431) or (g.23417.CDS.2751 or g.23417.CDS.4009)

216. L-valine reversible transport via proton symport (VALt2r)
   proton [extracellular space] + L-valine [extracellular space] ⇌ proton [cytosol] + L-valine [cytosol]
   Genes: g.23417.CDS.536

217. Xanthosine transport via proton symport (periplasm) (XTSNt2r)
   proton [extracellular space] + xanthosine [extracellular space] ⇌ proton [cytosol] + xanthosine [cytosol]
   Genes: g.23417.CDS.3087

218. D-xylose transport via ABC system (XYLabc)
   ATP [cytosol] + Water [cytosol] + aldehydo-D-xylose [extracellular space] → ADP [cytosol] + proton [cytosol] + hydrogenphosphate [cytosol] + aldehydo-D-xylose [cytosol]
   Genes: g.23417.CDS.149 and g.23417.CDS.526 and unknown gene

219. D-Xylose Reversible Transport (XYLt)
   aldehydo-D-xylose [extracellular space] ⇌ aldehydo-D-xylose [cytosol]
   Genes: g.23417.CDS.3234 or (g.23417.CDS.1676 or g.23417.CDS.416 or g.23417.CDS.42)

220. zinc transport via ABC system (ZNabc), EC 3.6.3.5
   ATP [cytosol] + Water [cytosol] + Zinc [extracellular space] → ADP [cytosol] + proton [cytosol] + hydrogenphosphate [cytosol] + Zinc [cytosol]
   Genes: (g.23417.CDS.3719 or g.23417.CDS.2799) and (g.23417.CDS.3604 or g.23417.CDS.2719) and (g.23417.CDS.3243 or g.23417.CDS.2483)

221. Active Transport (r1088)
   Citrate [extracellular space] + proton [extracellular space] ⇌ Citrate [cytosol] + proton [cytosol]

222. Citrate transport via succinate antiport (CITt7)
   Citrate [extracellular space] + Succinate [cytosol] ⇌ Citrate [cytosol] + Succinate [extracellular space]
   Genes: g.23417.CDS.2419

223. Succintate transport via proton symport (3 H) (SUCCt2_3)
   3 proton [extracellular space] + Succinate [extracellular space] → 3 proton [cytosol] + Succinate [cytosol]
   Genes: g.23417.CDS.507 and unknown gene

224. succinate transport via proton symport (SUCCt2r)
   proton [extracellular space] + Succinate [extracellular space] ⇌ proton [cytosol] + Succinate [cytosol]

225. Major Facilitator (Mfs) Tcdb:2.A.18.6.3 (r1144)
   L-glutamate(1-) [extracellular space] + Sodium [extracellular space] → L-glutamate(1-) [cytosol] + Sodium [cytosol]
   Genes: g.23417.CDS.498

226. Major Facilitator(MFS) TCDB:2.A.1.14.6 (r2137)
   Chloride [extracellular space] ⇌ Chloride [cytosol]
   Genes: g.23417.CDS.3143

227. Copper transport via ABC system (Cuabc), EC 3.6.3.4
   ATP [cytosol] + Cu2+ [extracellular space] + Water [cytosol] → ADP [cytosol] + Cu2+ [cytosol] + proton [cytosol] + hydrogenphosphate [cytosol]
   Genes: g.23417.CDS.4295 or g.23417.CDS.706

228. Copper export via ATPase (Cut1), EC 3.6.3, 3.6.3.4
   ATP [cytosol] + Cu2+ [cytosol] + Water [cytosol] → ADP [cytosol] + Cu2+ [extracellular space] + proton [cytosol] + hydrogenphosphate [cytosol]
   Genes: g.23417.CDS.4295 or g.23417.CDS.706

229. H+/K+ Gastric/Non-Gastric P-ATPase And ABC ATPase (HKt), EC 3.6.3.10, 3.6.3.12
   ATP [cytosol] + Water [cytosol] + potassium [extracellular space] → ADP [cytosol] + proton [extracellular space] + potassium [cytosol] + hydrogenphosphate [cytosol]
   Genes: g.23417.CDS.1118 or g.23417.CDS.1009 or g.23417.CDS.1240

230. potassium transport via uniport reversible (facilitated diffusion) (Kt1r)
   potassium [extracellular space] ⇌ potassium [cytosol]
   Genes: g.23417.CDS.472 or g.23417.CDS.70 or g.23417.CDS.1777

231. potassium proton antiporter irreversible (Kt3)
   proton [extracellular space] + potassium [cytosol] → proton [cytosol] + potassium [extracellular space]
   Genes: g.23417.CDS.3355 or g.23417.CDS.4294 or g.23417.CDS.3374

232. magnesium transport via ABC system (MG2abc), EC 3.6.3.2
   ATP [cytosol] + Water [cytosol] + magnesium [extracellular space] → ADP [cytosol] + proton [cytosol] + magnesium [cytosol] + hydrogenphosphate [cytosol]
   Genes: unknown gene

233. magnesium transport in/out via permease (no H+) (MGt5)
   magnesium [cytosol] ⇌ magnesium [extracellular space]
   Genes: (g.23417.CDS.3747 or g.23417.CDS.1771) or g.23417.CDS.4209

234. propionate transporter, irreversible (PPAt2)
   propionate [cytosol] → propionate [extracellular space]

235. propionate transport in via proton symport irreversible (PPAt2i)
   proton [extracellular space] + propionate [extracellular space] → proton [cytosol] + propionate [cytosol]

236. Propionate transport via proton symport reversible (PPAt2r)
   proton [cytosol] + propionate [cytosol] ⇌ proton [extracellular space] + propionate [extracellular space]

237. D-ribose transport out via ABC system (RIBABCte)
   ATP [cytosol] + Water [cytosol] + D-ribose [cytosol] → ADP [cytosol] + proton [cytosol] + hydrogenphosphate [cytosol] + D-ribose [extracellular space]
   Genes: (g.23417.CDS.4385 or g.23417.CDS.53 or g.23417.CDS.1794) and g.23417.CDS.4082 and (g.23417.CDS.902 or g.23417.CDS.195 or g.23417.CDS.1708 or g.23417.CDS.4214) and (g.23417.CDS.4063 or g.23417.CDS.439)

238. D-ribose transport via ABC system (RIBabc), EC 3.6.3.17
   ATP [cytosol] + Water [cytosol] + D-ribose [extracellular space] → ADP [cytosol] + proton [cytosol] + hydrogenphosphate [cytosol] + D-ribose [cytosol]
   Genes: (g.23417.CDS.4063 or g.23417.CDS.439) and (g.23417.CDS.1708 or g.23417.CDS.4214 or g.23417.CDS.195 or g.23417.CDS.902) and (g.23417.CDS.1794 or g.23417.CDS.53 or g.23417.CDS.4385) and g.23417.CDS.4082

239. spermidine transport via ABC system (SPMDabc), EC 3.6.3.31
   ATP [cytosol] + Water [cytosol] + Spermidine [extracellular space] → ADP [cytosol] + proton [cytosol] + hydrogenphosphate [cytosol] + Spermidine [cytosol]
   Genes: (g.23417.CDS.1751 or g.23417.CDS.2299) and (g.23417.CDS.1921 or g.23417.CDS.2185) and g.23417.CDS.1348 and (g.23417.CDS.1603 or g.23417.CDS.2023) and g.23417.CDS.1458 and (g.23417.CDS.1996 or g.23417.CDS.2078) and g.23417.CDS.1338

240. spermidine excretion (cytosol to extracellular) (SPMDtex2)
   Spermidine [cytosol] → Spermidine [extracellular space]